Xylene degradation in Azospirillum lipoferum (strain 4B)
Subsystem of Path2Models BMID000000140356, a genome-scale metabolic model of Azospirillum lipoferum (strain 4B). It holds 7 reactions and 13 genes.
The model assigns no subsystems; reactions are grouped by the KEGG pathway of their KEGG reaction, so a group may be only a fragment of its pathway. Arrows are two-way because the pipeline did not curate directions.

1. R02601 (MNXR3976_i), EC 4.2.1.-, 4.2.1.80
   H2O + 2-Hydroxy-2,4-pentadienoate <=> 4-hydroxy-2-oxopentanoate  (intracellular)
   Genes: AZOLI_p50268 or MetaCyc_GJAA_5944_MONOMER or MetaCyc_GJAA_6079_MONOMER

2. 4-hydroxy-2-oxopentanoate pyruvate-lyase (acetaldehyde-forming) (MNXR2997_i), EC 4.1.3.39
   pyruvate + acetaldehyde <=> 4-hydroxy-2-oxopentanoate  (intracellular)

3. acetaldehyde:NAD+ oxidoreductase (CoA-acetylating) (MNXR353_i), EC 1.2.1.10
   H(+) + NADH(2-) + acetyl-CoA(4-) <=> CoA + acetaldehyde + NAD(+)  (intracellular)
   Genes: AZOLI_p10253 or AZOLI_p20688 or MetaCyc_GJAA_5362_MONOMER or MetaCyc_GJAA_5015_MONOMER

4. R05247 (MNXR15981_i), EC 1.13.11.-, 1.14.12.-
   H(+) + NADH(2-) + dioxygen + p-cumate <=> cis-5,6-dihydroxy-4-isopropylcyclohexa-1,3-dienecarboxylate + NAD(+)  (intracellular)
   Genes: AZOLI_p11026 or AZOLI_p11027 or AZOLI_p20647

5. R05297 (MNXR55808_i), EC 4.2.1.132, 4.2.1.80
   2-Hydroxy-cis-hex-2,4-dienoate + H2O <=> 4-hydroxy-2-oxohexanoate  (intracellular)
   Genes: AZOLI_p50268

6. R05298 (MNXR2998_i), EC 4.1.3.-, 4.1.3.39
   pyruvate + propanal <=> 4-hydroxy-2-oxohexanoate  (intracellular)

7. 2-Hydroxy-5-methyl-cis,cis-muconate 2-Oxo-5-methyl-cis-muconate isomerase (MNXR30526_i), EC 5.3.2.-
   2-Hydroxy-5-methyl-cis,cis-muconate <=> 5-methyl-2-oxo-3-hexene-1,6-dioate  (intracellular)
   Genes: AZOLI_1337 or AZOLI_p40199 or AZOLI_p40498

Genes: AZOLI_p50268, MetaCyc_GJAA_5944_MONOMER, MetaCyc_GJAA_6079_MONOMER, AZOLI_p10253, AZOLI_p20688, MetaCyc_GJAA_5362_MONOMER, MetaCyc_GJAA_5015_MONOMER, AZOLI_p11026, AZOLI_p11027, AZOLI_p20647, AZOLI_1337, AZOLI_p40199, AZOLI_p40498